One subsystem of Path2Models BMID000000141374, a genome-scale metabolic model of Bacillus weihenstephanensis (strain KBAB4): 24 reactions and 29 genes.
The model assigns no subsystems; reactions are grouped by the KEGG pathway of their KEGG reaction, so a group may be only a fragment of its pathway. Arrows are two-way because the pipeline did not curate directions.

1. R03898, EC 4.2.1.35
   H2O + citraconate(2-) ⇌ D-erythro-3-methylmalate(2-)  (intracellular)
   Genes: BcerKBAB4_1324 or BcerKBAB4_1325
   KEGG R03898

2. (2R,3S)-3-methylmalate:NAD+ oxidoreductase, EC 1.1.1.85, 1.1.1.n5
   NADH(2-) + CO(2) + 2-oxobutanoate ⇌ D-erythro-3-methylmalate(2-) + NAD(+)  (intracellular)
   Genes: BcerKBAB4_1323
   KEGG R00994

3. L-leucine:NAD+ oxidoreductase (deaminating), EC 1.4.1.9
   H(+) + NADH(2-) + NH4(+) + 4-methyl-2-oxopentanoate ⇌ L-leucine zwitterion + H2O + NAD(+)  (intracellular)
   Genes: BcerKBAB4_4006 or BcerKBAB4_1318 or BcerKBAB4_1706
   KEGG R01088

4. L-Leucine:2-oxoglutarate aminotransferase, EC 2.6.1.42, 2.6.1.6, 2.6.1.67
   4-methyl-2-oxopentanoate + L-glutamate ⇌ L-leucine zwitterion + 2-oxoglutarate  (intracellular)
   Genes: BcerKBAB4_1318 or BcerKBAB4_1706 or BcerKBAB4_4006 or MetaCyc_GHRU_1435_MONOMER or MetaCyc_GHRU_1822_MONOMER
   KEGG R01090

5. L-Valine:2-oxoglutarate aminotransferase, EC 2.6.1.42, 2.6.1.6
   3-methyl-2-oxobutanoate + L-glutamate ⇌ L-valine zwitterion + 2-oxoglutarate  (intracellular)
   Genes: BcerKBAB4_1318 or BcerKBAB4_1706 or BcerKBAB4_4006 or MetaCyc_GHRU_1435_MONOMER or MetaCyc_GHRU_1822_MONOMER
   KEGG R01214

6. L-Isoleucine:2-oxoglutarate aminotransferase, EC 2.6.1.42, 2.6.1.67
   2-oxoglutarate + L-isoleucine zwitterion ⇌ (S)-3-methyl-2-oxovalerate + L-glutamate  (intracellular)
   Genes: BcerKBAB4_1318 or BcerKBAB4_1706 or BcerKBAB4_4006 or MetaCyc_GHRU_1435_MONOMER or MetaCyc_GHRU_1822_MONOMER
   KEGG R02199

7. (R)-2,3-Dihydroxy-3-methylpentanoate hydro-lyase, EC 4.2.1.9
   H2O + (S)-3-methyl-2-oxovalerate ⇌ (2R,3R)-2,3-dihydroxy-3-methylpentanoate  (intracellular)
   Genes: BcerKBAB4_1710 or MetaCyc_GHRU_1826_MONOMER
   KEGG R05070

8. (R)-2,3-Dihydroxy-3-methylpentanoate:NADP+ oxidoreductase (isomerizing), EC 1.1.1.86
   H(+) + (R)-3-hydroxy-3-methyl-2-oxopentanoate + NADPH ⇌ (2R,3R)-2,3-dihydroxy-3-methylpentanoate + NADP(+)  (intracellular)
   Genes: BcerKBAB4_1321 or BcerKBAB4_1709
   KEGG R05068

9. (R)-2,3-Dihydroxy-3-methylbutanoate:NADP+ oxidoreductase (isomerizing), EC 1.1.1.86
   H(+) + 3-hydroxy-3-methyl-2-oxobutanoate + NADPH ⇌ NADP(+) + 2,3-dihydroxy-3-methylbutanoate  (intracellular)
   Genes: BcerKBAB4_1321 or BcerKBAB4_1709
   KEGG R04440

10. 2,3-Dihydroxy-3-methylbutanoate hydro-lyase, EC 4.2.1.9
   2,3-dihydroxy-3-methylbutanoate ⇌ H2O + 3-methyl-2-oxobutanoate  (intracellular)
   Genes: BcerKBAB4_1710 or MetaCyc_GHRU_1826_MONOMER
   KEGG R01209, R04441

11. acetyl-CoA:3-methyl-2-oxobutanoate C-acetyltransferase (thioester-hydrolysing, carboxymethyl-forming), EC 2.3.3.13, 4.1.3.12
   H2O + acetyl-CoA(4-) + 3-methyl-2-oxobutanoate ⇌ H(+) + CoA + (2S)-2-isopropylmalate(2-)  (intracellular)
   Genes: BcerKBAB4_1322 or MetaCyc_GHRU_1439_MONOMER
   KEGG R01213

12. 2-Isopropylmalate hydro-lyase, EC 4.2.1.33
   (2S)-2-isopropylmalate(2-) ⇌ 2-isopropylmaleate(2-) + H2O  (intracellular)
   Genes: BcerKBAB4_1324 or BcerKBAB4_1325 or MetaCyc_GHRU_1441_MONOMER
   KEGG R03968

13. 3-Isopropylmalate hydro-lyase, EC 4.2.1.33
   (2R,3S)-3-isopropylmalate(2-) ⇌ 2-isopropylmaleate(2-) + H2O  (intracellular)
   Genes: BcerKBAB4_1324 or BcerKBAB4_1325 or MetaCyc_GHRU_1442_MONOMER or MetaCyc_GHRU_1441_MONOMER
   KEGG R04001

14. L-Valine:NAD+ oxidoreductase(deaminating), EC 1.4.1.23, 1.4.1.9
   H(+) + NADH(2-) + NH4(+) + 3-methyl-2-oxobutanoate ⇌ L-valine zwitterion + H2O + NAD(+)  (intracellular)
   Genes: BcerKBAB4_4006 or BcerKBAB4_1318 or BcerKBAB4_1706
   KEGG R01434

15. 3-Isopropylmalate:NAD+ oxidoreductase, EC 1.1.1.85
   H(+) + NADH(2-) + (2S)-2-isopropyl-3-oxosuccinate(2-) ⇌ NAD(+) + (2R,3S)-3-isopropylmalate(2-)  (intracellular)
   Genes: BcerKBAB4_1323 or MetaCyc_GHRU_1440_MONOMER
   KEGG R04426

16. L-Isoleucine:NAD+ oxidoreductase(deaminating), EC 1.4.1.9
   H2O + L-isoleucine zwitterion + NAD(+) ⇌ H(+) + NADH(2-) + NH4(+) + (S)-3-methyl-2-oxovalerate  (intracellular)
   Genes: BcerKBAB4_4006 or BcerKBAB4_1318 or BcerKBAB4_1706
   KEGG R02196

17. L-threonine ammonia-lyase (2-oxobutanoate-forming), EC 4.3.1.19
   NH4(+) + 2-oxobutanoate ⇌ L-threonine zwitterion  (intracellular)
   Genes: BcerKBAB4_1711 or MetaCyc_GHRU_1827_MONOMER
   KEGG R00996

18. L-Valine:pyruvate aminotransferase, EC 2.6.1.66
   3-methyl-2-oxobutanoate + L-alanine zwitterion ⇌ L-valine zwitterion + pyruvate  (intracellular)
   Genes: BcerKBAB4_1318 or BcerKBAB4_1706 or BcerKBAB4_4006
   KEGG R01215

19. pyruvate:2-oxobutanoate acetaldehydetransferase (decarboxylating), EC 2.2.1.6, 4.1.3.18
   H(+) + 2-oxobutanoate + pyruvate ⇌ (S)-2-hydroxy-2-ethyl-3-oxobutanoate + CO(2)  (intracellular)
   Genes: BcerKBAB4_0770 or BcerKBAB4_1319 or BcerKBAB4_1320 or BcerKBAB4_1707 or BcerKBAB4_1708 or MetaCyc_GHRU_885_MONOMER or MetaCyc_GHRU_1436_MONOMER or MetaCyc_GHRU_1437_MONOMER or MetaCyc_GHRU_1823_MONOMER or MetaCyc_GHRU_1824_MONOMER
   KEGG R08648

20. (S)-2-Aceto-2-hydroxybutanoate:NADP+ oxidoreductase (isomerizing), EC 1.1.1.86, 5.4.99.3
   (S)-2-hydroxy-2-ethyl-3-oxobutanoate ⇌ (R)-3-hydroxy-3-methyl-2-oxopentanoate  (intracellular)
   Genes: BcerKBAB4_1321 or BcerKBAB4_1709
   KEGG R05069

21. pyruvate:pyruvate acetaldehydetransferase (decarboxylating), EC 2.2.1.6, 4.1.3.18
   H(+) + 2 pyruvate ⇌ CO(2) + 2-acetyllactate  (intracellular)
   Genes: BcerKBAB4_0770 or BcerKBAB4_1319 or BcerKBAB4_1320 or BcerKBAB4_1707 or BcerKBAB4_1708 or MetaCyc_GHRU_885_MONOMER or MetaCyc_GHRU_1436_MONOMER or MetaCyc_GHRU_1437_MONOMER or MetaCyc_GHRU_1823_MONOMER or MetaCyc_GHRU_1824_MONOMER
   KEGG R00006, R00226

22. 2-Acetolactate methylmutase, EC 1.1.1.86, 5.4.99.3
   3-hydroxy-3-methyl-2-oxobutanoate ⇌ 2-acetyllactate  (intracellular)
   Genes: BcerKBAB4_1321 or BcerKBAB4_1709
   KEGG R03052, R05071

23. R01652, EC 1.1.1.85
   H(+) + (2S)-2-isopropyl-3-oxosuccinate(2-) ⇌ CO(2) + 4-methyl-2-oxopentanoate  (intracellular)
   Genes: BcerKBAB4_1323
   KEGG R01652

24. (R)-2-Methylmalate hydro-lyase, EC 4.2.1.35
   H2O + citraconate(2-) ⇌ D-citramalate(2-)  (intracellular)
   Genes: BcerKBAB4_1324 or BcerKBAB4_1325
   KEGG R03896

Genes: BcerKBAB4_1711, MetaCyc_GHRU_1827_MONOMER, BcerKBAB4_4006, BcerKBAB4_1318, BcerKBAB4_1706, MetaCyc_GHRU_1435_MONOMER, MetaCyc_GHRU_1822_MONOMER, BcerKBAB4_1324, BcerKBAB4_1325, BcerKBAB4_1323, BcerKBAB4_1321, BcerKBAB4_1709, MetaCyc_GHRU_1441_MONOMER, MetaCyc_GHRU_1440_MONOMER, MetaCyc_GHRU_1442_MONOMER, BcerKBAB4_1322, MetaCyc_GHRU_1439_MONOMER, BcerKBAB4_1710, MetaCyc_GHRU_1826_MONOMER, BcerKBAB4_0770, BcerKBAB4_1319, BcerKBAB4_1320, BcerKBAB4_1707, BcerKBAB4_1708, MetaCyc_GHRU_885_MONOMER, MetaCyc_GHRU_1436_MONOMER, MetaCyc_GHRU_1437_MONOMER, MetaCyc_GHRU_1823_MONOMER, MetaCyc_GHRU_1824_MONOMER

Subsystem: Valine, leucine and isoleucine biosynthesis